One subsystem of SRR9220367.asm1 (Gibbons-Lab/2021_microbiome_course_data), a genome-scale metabolic model of an organism or community that the file does not name: 4 reactions and 6 genes.
The model file names no subsystems; reactions are grouped by the subsystem or pathway that their identifiers have in BiGG, VMH, KEGG or MetaCyc, so a group may be only a fragment of its pathway.

1. Methylglyoxal synthase, EC 4.2.3.3
   Dihydroxyacetone phosphate -> Methylglyoxal + Phosphate  (cytosol)
   Genes: k141_15_359 (can also be spontaneous)

2. Aldose reductase (methylglyoxal), EC 1.1.1.-
   H+ + Methylglyoxal + NADPH -> Acetol cytosol + NADP+  (cytosol)
   Genes: k141_15_212 or k141_19_46 or k141_9_188 or k141_9_483

3. D-Lactaldehyde:NAD+ 1-oxidoreductase, EC 1.1.1.78, 1.1.1.79
   H+ + Methylglyoxal + NADH -> D-Lactaldehyde + NAD+  (cytosol)
   Genes: k141_19_46

4. Lacaldehyde reductase (R-propane-1,2-diol forming), EC 1.1.1.77
   H+ + D-Lactaldehyde + NADH <-> (R)-Propane-1,2-diol + NAD+  (cytosol)
   Genes: k141_15_399 or k141_19_46

Subsystem: Methylglyoxal Metabolism